Arginine and proline metabolism in Trueperella bernardiae
Subsystem of 59561.26 (emmamglass/ProbioticsAndWomensHealth), a genome-scale metabolic model of Trueperella bernardiae. It holds 18 reactions and 20 genes.
The model file names no subsystems; reactions are grouped by the subsystem or pathway that their identifiers have in BiGG, VMH, KEGG or MetaCyc, so a group may be only a fragment of its pathway.
The model names genes by KEGG entries, such as bac:BamMC406_5161. These are probably homologs, not this organism's own genes.

1. rxn05124, EC 1.4.3.-, 1.4.3.M3
   gamma-L-Glutamylputrescine + H2O + O2 => gamma-glutamyl-gamma-butyraldehyde + H2O2 + NH3  (cytosol)
   Genes: bac:BamMC406_5161

2. L-erythro-4-Hydroxyglutamate:2-oxoglutarate aminotransferase, EC 2.6.1.1, 2.6.1.23
   (2S,4R)-2-amino-4-hydroxypentanedioate + 2-Oxoglutarate <=> (2R)-2-hydroxy-4-oxopentanedioate + L-Glutamate  (cytosol)
   Genes: tpy:CQ11_04870

3. Amino-Acid N-Acetyltransferase, EC 2.3.1.1
   Acetyl-CoA + L-Glutamate => CoA + H+ + N-Acetyl-L-glutamate  (cytosol)
   Genes: sgv:B1H19_26550 or ari:UM93_04595 or tbw:NCTC13354_01870 or rhj:HZY79_04740 or tbw:NCTC13354_01396

4. ACETYLGLUTKIN-RXN, EC 2.7.2.8
   N-Acetyl-L-glutamate + ATP <=> n-acetylglutamyl-phosphate + ADP  (cytosol)
   Genes: tbw:NCTC13354_01871

5. N-Acetyl-G-Glutamyl-Phosphate Reductase, Irreversible, Mitochondrial, EC 1.2.1.38
   NADPH + H+ + n-acetylglutamyl-phosphate <=> 2-Acetamido-5-oxopentanoate + NADP + Phosphate  (cytosol)
   Genes: tbw:NCTC13354_01869

6. 2-N-acetyl-L-ornithine:2-oxoglutarate 5-aminotransferase, EC 2.6.1.11
   2-Oxoglutarate + N-Acetylornithine <=> L-Glutamate + 2-Acetamido-5-oxopentanoate  (cytosol)
   Genes: tpyo:X956_05080

7. L-Ornithine:2-oxo-acid aminotransferase, EC 2.6.1.13
   Ornithine + 2-Oxoglutarate <=> L-Glutamate5-semialdehyde + L-Glutamate  (cytosol)
   Genes: gma:AciX8_1967

8. 2-N-acetyl-L-ornithine:L-glutamate N-acetyltransferase, EC 2.3.1.35
   N-Acetylornithine + L-Glutamate <=> Ornithine + N-Acetyl-L-glutamate  (cytosol)
   Genes: tbw:NCTC13354_01870

9. L-Ornithine Ammonia-Lyase (Cyclizing; L-Proline-Forming), EC 4.3.1.12
   Ornithine => L-Proline + NH3  (cytosol)
   Genes: car:cauri_1343 or plap:EAO79_04080

10. 1-pyrroline-5-carboxylate reductase, EC 1.5.1.2
   L-Proline + NADP <=> 1-Pyrroline-5-carboxylate + NADPH + 2 H+  (cytosol)
   Genes: aka:TKWG_11425 or tpyo:X956_07200

11. 1-pyrroline-5-carboxylate reductase, EC 1.5.1.2
   NAD + L-Proline <=> NADH + 2 H+ + 1-Pyrroline-5-carboxylate  (cytosol)
   Genes: aka:TKWG_11425 or tpyo:X956_07200

12. Proline Racemase, EC 5.1.1.4
   L-Proline => D-Proline  (cytosol)
   Genes: apra:G3A50_21160

13. Carbamoyl-phosphate:L-ornithine carbamoyltransferase, EC 2.1.3.3
   Ornithine + Carbamoylphosphate => Phosphate + H+ + Citrulline  (cytosol)
   Genes: tbw:NCTC13354_01875

14. L-Glutamate 5-semialdehyde:NAD+ oxidoreductase, EC 1.2.1.88, 1.5.1.12
   H2O + NAD + L-Glutamate5-semialdehyde <=> NADH + L-Glutamate + 2 H+  (cytosol)
   Genes: tpy:CQ11_05680

15. 4-Guanidinobutanamide amidohydrolase, EC 3.5.1.4
   4-Guanidinobutanamide + H2O => 4-Guanidinobutanoate + NH3  (cytosol)
   Genes: lagg:B0E33_10030 or vei:Veis_0353

16. HPROa, EC 1.5.1.2
   trans-4-Hydroxy-L-proline + NAD <=> 3-Hydroxy-L-1-pyrroline-5-carboxylate + NADH + 2 H+  (cytosol)
   Genes: aka:TKWG_11425 or tpyo:X956_07200

17. L-hydroxyproline dehydrogenase (NADP), EC 1.5.1.2
   NADP + trans-4-Hydroxy-L-proline <=> NADPH + 2 H+ + 3-Hydroxy-L-1-pyrroline-5-carboxylate  (cytosol)
   Genes: aka:TKWG_11425 or tpyo:X956_07200

18. L-erythro-4-Hydroxyglutamate:NAD+ oxidoreductase, EC 1.5.1.12, 1.5.99.8
   4-Hydroxy-L-glutamate + NADH + 2 H+ <=> L-4-Hydroxyglutamatesemialdehyde + H2O + NAD  (cytosol)
   Genes: tpy:CQ11_05680

Genes: tbw:NCTC13354_01871, bac:BamMC406_5161, tpy:CQ11_04870, sgv:B1H19_26550, ari:UM93_04595, tbw:NCTC13354_01870, rhj:HZY79_04740, tbw:NCTC13354_01396, lagg:B0E33_10030, vei:Veis_0353, aka:TKWG_11425, tpyo:X956_07200, gma:AciX8_1967, apra:G3A50_21160, car:cauri_1343, plap:EAO79_04080, tbw:NCTC13354_01875, tbw:NCTC13354_01869, tpyo:X956_05080, tpy:CQ11_05680